De Novo Triacylglycerol Biosynthesis TG(8:0/17:0/a-17:0) (SMP0110153, PW111196)

Organism: Bos taurus
Category: Metabolite Pathway / Metabolic
Propagated by homology from SMP0037255

Description:
A triglyceride (TG, triacylglycerol, TAG, or triacylglyceride) is an ester derived from glycerol and three fatty acids. Triglycerides are the main constituents of body fat in humans and other animals, as well as vegetable fat. They are also present in the blood to enable the bidirectional transference of adipose fat and blood glucose from the liver, and are a major component of human skin oils (Wikipedia). De novo biosynthesis of triglycerides is also known as the phosphatidic acid pathway, and it is mainly associated with the liver and adipose tissue. All membrane-localized enzymes are coloured dark green in the image. First, dihydroxyacetone phosphate (or glycerone phosphate) from glycolysis is used by the cytosolic enzyme glycerol-3-phosphate dehydrogenase [NAD(+)] to synthesize sn-glycerol 3-phosphate. Second, the mitochondrial outer membrane enzyme glycerol-3-phosphate acyltransferase esterifies an acyl-group to the sn-1 position of sn-glycerol 3-phosphate to form 1-acyl-sn-glycerol 3-phosphate (lysophosphatidic acid or LPA). The next three steps are localized to the endoplasmic reticulum membrane. The enzyme 1-acyl-sn-glycerol-3-phosphate acyltransferase converts LPA into phosphatidic acid (1,2-diacyl-sn-glycerol 3-phosphate) by esterifying an acyl-group to the sn-2 position of the glycerol backbone. Next, magnesium-dependent phosphatidate phosphatase catalyzes the conversion of phosphatidic acid into diacylglycerol. Last, the enzyme diacylglycerol O-acyltransferase synthesizes triacylglycerol from diacylglycerol and a fatty acyl-CoA.

Reactions:
1. NADH + Dihydroxyacetone phosphate + Hydrogen Ion => NAD + Glycerol 3-phosphate; enzyme: Glycerol-3-phosphate dehydrogenase [NAD(+)], cytoplasmic (GPD1)
2. Octanoyl-CoA + Glycerol 3-phosphate => Coenzyme A + LPA(8:0/0:0); enzyme: Dihydroxyacetone phosphate acyltransferase (GNPAT)
3. Transport: LPA(8:0/0:0) [Mitochondrial Outer Membrane] => LPA(8:0/0:0) [Endoplasmic Reticulum Membrane]
4. LPA(8:0/0:0) + Heptadecanoyl-CoA => Coenzyme A + PA(8:0/17:0); enzyme: 1-acyl-sn-glycerol-3-phosphate acyltransferase alpha (AGPAT1)
5. Water + PA(8:0/17:0) => Phosphate + DG(8:0/17:0/0:0); enzyme: Lipin 1 (LPIN1)
6. Anteisoheptadecanoyl-CoA + DG(8:0/17:0/0:0) => Coenzyme A + TG(8:0/17:0/a-17:0); enzyme: Diacylglycerol O-acyltransferase 1 (DGAT1)

Linked pathways:
Glycolysis via Dihydroxyacetone phosphate

Proteins:
Glycerol-3-phosphate dehydrogenase [NAD(+)], cytoplasmic (GPD1, Q5EA88); Dihydroxyacetone phosphate acyltransferase (GNPAT, A4IF87); Lipin 1 (LPIN1, E1BPE8); Diacylglycerol O-acyltransferase 1 (DGAT1, Q8MK44); 1-acyl-sn-glycerol-3-phosphate acyltransferase alpha (AGPAT1, Q95JH2)

Metabolites:
Anteisoheptadecanoyl-CoA; Coenzyme A; DG(8:0/17:0/0:0); Dihydroxyacetone phosphate; Glycerol 3-phosphate; Heptadecanoyl-CoA; Hydrogen Ion; LPA(8:0/0:0); NAD; NADH; Octanoyl-CoA; PA(8:0/17:0); Phosphate; TG(8:0/17:0/a-17:0); Water

References:
PMID 8944226, PMID 16305752, PMID 11860120, PMID 19393038, PMID 11827942, PMID 12077321